Terpenoid backbone biosynthesis - Aeromonas sp. CA23
KEGG pathway aero00900
Organism: Aeromonas sp. CA23 (Prokaryotes > Bacteria > other Gammaproteobacteria > Aeromonas)
Projected from a reference pathway through KEGG orthologs, so not all of it need apply to this organism.
Only part of this genome's gene assignments is listed here.
Class: Metabolism > Metabolism of terpenoids and polyketides

Terpenoids, also known as isoprenoids, are a large class of natural products consisting of isoprene (C5) units. There are two biosynthetic pathways, the mevalonate pathway and the non-mevalonate pathway or the MEP/DOXP pathway, for the terpenoid building blocks: isopentenyl diphosphate (IPP) and dimethylallyl diphosphate (DMAPP). The action of prenyltransferases then generates higher-order building blocks: geranyl diphosphate (GPP), farsenyl diphosphate (FPP), and geranylgeranyl diphosphate (GGPP), which are the precursors of monoterpenoids (C10), sesquiterpenoids (C15), and diterpenoids (C20), respectively. Condensation of these building blocks gives rise to the precursors of sterols (C30) and carotenoids (C40). The MEP/DOXP pathway is absent in higher animals and fungi, but in green plants the MEP/DOXP and mevalonate pathways co-exist in separate cellular compartments. The MEP/DOXP pathway, operating in the plastids, is responsible for the formation of essential oil monoterpenes and linalyl acetate, some sesquiterpenes, diterpenes, and carotenoids and phytol. The mevalonate pathway, operating in the cytosol, gives rise to triterpenes, sterols, and most sesquiterpenes.

Reactions:
4-(Cytidine 5'-diphospho)-2-C-methyl-D-erythritol => 2-Phospho-4-(cytidine 5'-diphospho)-2-C-methyl-D-erythritol. 4-(Cytidine 5'-diphospho)-2-C-methyl-D-erythritol + ATP <=> 2-Phospho-4-(cytidine 5'-diphospho)-2-C-methyl-D-erythritol + ADP (R05634, EC 2.7.1.148). Catalysed by 4-diphosphocytidyl-2-C-methyl-D-erythritol kinase: CK910_11290.
trans,trans-Farnesyl diphosphate => di-trans,poly-cis-Undecaprenyl diphosphate. trans,trans-Farnesyl diphosphate + 8 Isopentenyl diphosphate <=> di-trans,poly-cis-Undecaprenyl diphosphate + 8 Diphosphate (R06447, EC 2.5.1.31). Catalysed by undecaprenyl diphosphate synthase: uppS (CK910_22425).
